One subsystem of AGORA2 Escherichia coli O104 H4 str Ec11 9450, a genome-scale metabolic model of Escherichia coli O104 H4 str Ec11 9450, version 2.01: 205 reactions and 76 genes (part 2 of 2).

- H+ + Phosphatidylserine (14-methyl-hexadecanoyl, anteiso-C17) => CO2 + Phosphatidylethanolamine (14-methyl-hexadecanoyl, anteiso-C17) in the cytosol. anteisoheptadecanoyl-phosphatidylserine decarboxylase (EC 4.1.1.65), encoded by MO3_RS08620. MetaNetX MNXR28690.
- Glycerol 3-phosphate + H+ + fa1coa,Iso-C14:0 CoA Isotetradecanoyl-CoA => 1-isotetradecanoyl-sn-glycerol 3-phosphate (12-methyl-tridecanoyl, iso-C14) + CoA in the cytosol. isotetradecanoyl-glycerol-3-phosphate O-acyltransferase (EC 2.3.1.15), encoded by (MO3_RS09395 or WP_001272796.1) or (MO3_RS01290 and MO3_RS14615). MetaNetX MNXR28664.
- 1-isotetradecanoyl-sn-glycerol 3-phosphate (12-methyl-tridecanoyl, iso-C14) + fa1coa,Iso-C14:0 CoA Isotetradecanoyl-CoA => CoA + H+ + 1,2-diisotetradecanoyl-sn-glycerol 3-phosphate (12-methyl-tridecanoyl, iso-C14) in the cytosol. isotetradecanoyl-1-acylglycerol-3-phosphate O-acyltransferase (EC 2.3.1.51), encoded by WP_000965703.1 or MO3_RS14795. MetaNetX MNXR28673.
- CTP + H+ + 1,2-diisotetradecanoyl-sn-glycerol 3-phosphate (12-methyl-tridecanoyl, iso-C14) => CDP-1,2-diisotetradecanoylglycerol (12-methyl-tridecanoyl, iso-C14) + Diphosphate in the cytosol. isotetradecanoyl-phosphatidate cytidylyltransferase (EC 2.7.7.41), encoded by WP_000922446.1 or MO3_RS23850 or MO3_RS06610. MetaNetX MNXR80503.
- CDP-1,2-diisotetradecanoylglycerol (12-methyl-tridecanoyl, iso-C14) + Glycerol 3-phosphate => CMP + H+ + Phosphatidylglycerophosphate (12-methyltridecanoyl, iso-C14) in the cytosol. isotetradecanoyl-CDPdiacylglycerolsn-glycerol-3-phosphate 3-phosphatidyltransferase (EC 2.7.8.5), encoded by MO3_RS20595 or MO3_RS23855 or WP_001160187.1. MetaNetX MNXR28718.
- H2O + Phosphatidylglycerophosphate (12-methyltridecanoyl, iso-C14) => Phosphatidylglycerol (12-methyltridecanoyl, iso-C14) + phosphate in the cytosol. isotetradecanoyl-Phosphatidylglycerophosphate phosphohydrolase (EC 3.1.3.27), encoded by (MO3_RS05440 or WP_000154044.1) or (MO3_RS24340 or WP_001256538.1). MetaNetX MNXR28724.
- CDP-1,2-diisotetradecanoylglycerol (12-methyl-tridecanoyl, iso-C14) + L-serine => CMP + H+ + Phosphatidylserine (12-methyl-tridecanoyl, iso-C14) in the cytosol. isotetradecanoyl-CDPdiacylglycerol-serine O-phosphatidyltransferase (EC 2.7.8.8), encoded by MO3_RS17245. MetaNetX MNXR28685.
- H+ + Phosphatidylserine (12-methyl-tridecanoyl, iso-C14) => CO2 + Phosphatidylethanolamine (12-methyl-tridecanoyl, iso-C14) in the cytosol. isotetradecanoyl-phosphatidylserine decarboxylase (EC 4.1.1.65), encoded by MO3_RS08620. MetaNetX MNXR28691.
- Glycerol 3-phosphate + H+ + fa3coa,Iso-C15:0 CoA Isopentadecanoyl-CoA => 1-isopentadecanoyl-sn-glycerol 3-phosphate (13-methyl-tetradecanoyl, iso-C15) + CoA in the cytosol. isopentadecanoyl-glycerol-3-phosphate O-acyltransferase (EC 2.3.1.15), encoded by (WP_001272796.1 or MO3_RS09395) or (MO3_RS01290 and MO3_RS14615). MetaNetX MNXR28665.
- 1-isopentadecanoyl-sn-glycerol 3-phosphate (13-methyl-tetradecanoyl, iso-C15) + fa3coa,Iso-C15:0 CoA Isopentadecanoyl-CoA => CoA + H+ + 1,2-diisopentadecanoyl-sn-glycerol 3-phosphate (13-methyl-tetradecanoyl, iso-C15) in the cytosol. isopentadecanoyl-1-acylglycerol-3-phosphate O-acyltransferase (EC 2.3.1.51), encoded by MO3_RS14795 or WP_000965703.1. MetaNetX MNXR28674.
- CTP + H+ + 1,2-diisopentadecanoyl-sn-glycerol 3-phosphate (13-methyl-tetradecanoyl, iso-C15) => CDP-1,2-diisopentadecanoylglycerol (13-methyl-tetradecanoyl, iso-C15) + Diphosphate in the cytosol. isopentadecanoyl-phosphatidate cytidylyltransferase (EC 2.7.7.41), encoded by MO3_RS23850 or WP_000922446.1 or MO3_RS06610. MetaNetX MNXR80504.
- CDP-1,2-diisopentadecanoylglycerol (13-methyl-tetradecanoyl, iso-C15) + Glycerol 3-phosphate => CMP + H+ + Phosphatidylglycerophosphate (13-methyltetradecanoyl, iso-C15) in the cytosol. isopentadecanoyl-CDPdiacylglycerolsn-glycerol-3-phosphate 3-phosphatidyltransferase (EC 2.7.8.5), encoded by MO3_RS20595 or WP_001160187.1 or MO3_RS23855. MetaNetX MNXR28719.
- H2O + Phosphatidylglycerophosphate (13-methyltetradecanoyl, iso-C15) => Phosphatidylglycerol (13-methyltetradecanoyl, iso-C15) + phosphate in the cytosol. isopentadecanoyl-Phosphatidylglycerophosphate phosphohydrolase (EC 3.1.3.27), encoded by (MO3_RS05440 or WP_000154044.1) or (WP_001256538.1 or MO3_RS24340). MetaNetX MNXR28725.
- CDP-1,2-diisopentadecanoylglycerol (13-methyl-tetradecanoyl, iso-C15) + L-serine => CMP + H+ + Phosphatidylserine (13-methyl-tetradecanoyl, iso-C15) in the cytosol. isopentadecanoyl-CDPdiacylglycerol-serine O-phosphatidyltransferase (EC 2.7.8.8), encoded by MO3_RS17245. MetaNetX MNXR28686.
- H+ + Phosphatidylserine (13-methyl-tetradecanoyl, iso-C15) => CO2 + Phosphatidylethanolamine (13-methyl-tetradecanoyl, iso-C15) in the cytosol. isopentadecanoyl-phosphatidylserine decarboxylase (EC 4.1.1.65), encoded by MO3_RS08620. MetaNetX MNXR28692.
- Glycerol 3-phosphate + H+ + fa6coa,Iso-C16:0 CoA Isohexadecanoyl-CoA => 1-isohexadecanoyl-sn-glycerol 3-phosphate (14-methyl-pentadecanoyl, iso-C16) + CoA in the cytosol. isohexadecanoyl-glycerol-3-phosphate O-acyltransferase (EC 2.3.1.15), encoded by (MO3_RS09395 or WP_001272796.1) or (MO3_RS01290 and MO3_RS14615). MetaNetX MNXR28667.
- 1-isohexadecanoyl-sn-glycerol 3-phosphate (14-methyl-pentadecanoyl, iso-C16) + fa6coa,Iso-C16:0 CoA Isohexadecanoyl-CoA => CoA + H+ + 1,2-diisohexadecanoyl-sn-glycerol 3-phosphate (14-methyl-pentadecanoyl, iso-C16) in the cytosol. isohexadecanoyl-1-acylglycerol-3-phosphate O-acyltransferase (EC 2.3.1.51), encoded by WP_000965703.1 or MO3_RS14795. MetaNetX MNXR28676.
- CTP + H+ + 1,2-diisohexadecanoyl-sn-glycerol 3-phosphate (14-methyl-pentadecanoyl, iso-C16) => CDP-1,2-diisohexadecanoylglycerol (14-methyl-pentadecanoyl, iso-C16) + Diphosphate in the cytosol. isohexadecanoyl-phosphatidate cytidylyltransferase (EC 2.7.7.41), encoded by MO3_RS06610 or MO3_RS23850 or WP_000922446.1. MetaNetX MNXR80506.
- CDP-1,2-diisohexadecanoylglycerol (14-methyl-pentadecanoyl, iso-C16) + Glycerol 3-phosphate => CMP + H+ + Phosphatidylglycerophosphate (14-methylpentadecanoyl, iso-C16) in the cytosol. isohexadecanoyl-CDPdiacylglycerolsn-glycerol-3-phosphate 3-phosphatidyltransferase (EC 2.7.8.5), encoded by WP_001160187.1 or MO3_RS23855 or MO3_RS20595. MetaNetX MNXR28721.
- H2O + Phosphatidylglycerophosphate (14-methylpentadecanoyl, iso-C16) => Phosphatidylglycerol (14-methylpentadecanoyl, iso-C16) + phosphate in the cytosol. isohexadecanoyl-Phosphatidylglycerophosphate phosphohydrolase (EC 3.1.3.27), encoded by (WP_000154044.1 or MO3_RS05440) or (MO3_RS24340 or WP_001256538.1). MetaNetX MNXR28727.
- CDP-1,2-diisohexadecanoylglycerol (14-methyl-pentadecanoyl, iso-C16) + L-serine => CMP + H+ + Phosphatidylserine (14-methyl-pentadecanoyl, iso-C16) in the cytosol. isohexadecanoyl-CDPdiacylglycerol-serine O-phosphatidyltransferase (EC 2.7.8.8), encoded by MO3_RS17245. MetaNetX MNXR28688.
- H+ + Phosphatidylserine (14-methyl-pentadecanoyl, iso-C16) => CO2 + Phosphatidylethanolamine (14-methyl-pentadecanoyl, iso-C16) in the cytosol. isohexadecanoyl-phosphatidylserine decarboxylase (EC 4.1.1.65), encoded by MO3_RS08620. MetaNetX MNXR28694.
- Glycerol 3-phosphate + fa11coa, Iso-C17:0 CoA Isoheptadecanoyl-CoA => 1-isoheptadecanoyl-sn-glycerol 3-phosphate (15-methyl-hexadecanoyl, iso-C17) + CoA in the cytosol. isoheptadecanoyl-glycerol-3-phosphate O-acyltransferase (EC 2.3.1.15), encoded by (WP_001272796.1 or MO3_RS09395) or (MO3_RS01290 and MO3_RS14615). MetaNetX MNXR28662.
- 1-isoheptadecanoyl-sn-glycerol 3-phosphate (15-methyl-hexadecanoyl, iso-C17) + fa11coa, Iso-C17:0 CoA Isoheptadecanoyl-CoA => CoA + 1,2-diisoheptadecanoyl-sn-glycerol 3-phosphate (15-methyl-hexadecanoyl, iso-C17) in the cytosol. isoheptadecanoyl-1-acylglycerol-3-phosphate O-acyltransferase (EC 2.3.1.51), encoded by MO3_RS14795 or WP_000965703.1. MetaNetX MNXR28672.
- CTP + H+ + 1,2-diisoheptadecanoyl-sn-glycerol 3-phosphate (15-methyl-hexadecanoyl, iso-C17) => CDP-1,2-diisoheptadecanoylglycerol (15-methyl-hexadecanoyl, iso-C17) + Diphosphate in the cytosol. isoheptadecanoyl-phosphatidate cytidylyltransferase (EC 2.7.7.41), encoded by WP_000922446.1 or MO3_RS23850 or MO3_RS06610. MetaNetX MNXR80501.
- CDP-1,2-diisoheptadecanoylglycerol (15-methyl-hexadecanoyl, iso-C17) + Glycerol 3-phosphate => CMP + H+ + Phosphatidylglycerophosphate (15-methyl-hexadecanoyl, iso-C17) in the cytosol. isoheptadecanoyl-CDPdiacylglycerolsn-glycerol-3-phosphate 3-phosphatidyltransferase (EC 2.7.8.5), encoded by WP_001160187.1 or MO3_RS23855 or MO3_RS20595. MetaNetX MNXR28716.
- H2O + Phosphatidylglycerophosphate (15-methyl-hexadecanoyl, iso-C17) => Phosphatidylglycerol (15-methyl-hexadecanoyl, iso-C17) + phosphate in the cytosol. isoheptadecanoyl-Phosphatidylglycerophosphate phosphohydrolase (EC 3.1.3.27), encoded by (MO3_RS05440 or WP_000154044.1) or (WP_001256538.1 or MO3_RS24340). MetaNetX MNXR28722.
- CDP-1,2-diisoheptadecanoylglycerol (15-methyl-hexadecanoyl, iso-C17) + L-serine => CMP + H+ + Phosphatidylserine (15-methyl-hexadecanoyl, iso-C17) in the cytosol. isoheptadecanoyl-CDPdiacylglycerol-serine O-phosphatidyltransferase (EC 2.7.8.8), encoded by MO3_RS17245. MetaNetX MNXR28683.
- H+ + Phosphatidylserine (15-methyl-hexadecanoyl, iso-C17) => CO2 + Phosphatidylethanolamine (15-methyl-hexadecanoyl, iso-C17) in the cytosol. isoheptadecanoyl-phosphatidylserine decarboxylase (EC 4.1.1.65), encoded by MO3_RS08620. MetaNetX MNXR28689.
- Glycerol 3-phosphate + NAD+ <=> Dihydroxyacetone phosphate + H+ + NADH in the cytosol. Glycerol-3-Phosphate Dehydrogenase (NAD) (EC 1.1.1.94), encoded by MO3_RS11810 or MO3_RS11810. MetaNetX MNXR2438.
- Dihydroxyacetone phosphate + H2O => glycerone + phosphate in the cytosol. Alkaline Phosphatase (EC 3.1.3.1), encoded by WP_001351506.1 or MO3_RS05605. MetaNetX MNXR662.
- Acyl coenzyme A + Dihydroxyacetone phosphate <=> 1-acylglycerone 3-phosphate(2-) + CoA + H+ in the cytosol. Acyl-CoA:glycerone-phosphate O-acyltransferase, encoded by MO3_RS09560 or WP_001122789.1.
- Glycerol 3-phosphate + NADP+ => Dihydroxyacetone phosphate + H+ + NADPH in the cytosol. glycerol-3-phosphate dehydrogenase (NADP) (EC 1.1.1.94), encoded by MO3_RS11810 or MO3_RS11810. Rhea 11099; KEGG R00844; MetaNetX MNXR99877.
- Glycerol 3-phosphate + Ubiquinone-8 => Dihydroxyacetone phosphate + Ubiquinol-8 in the cytosol. glycerol-3-phosphate dehydrogenase (ubiquinone-8) (EC 1.1.99.5), encoded by WP_000448139.1. MetaNetX MNXR69074.
- Glycerol 3-phosphate + Menaquinone 8 => Dihydroxyacetone phosphate + Menaquinol 8 in the cytosol. glycerol-3-phosphate dehydrogenase (menaquinone-8) (EC 1.1.99.5), encoded by MO3_RS12910 or ((MO3_RS18895 or WP_001209921.1) and (WP_000857257.1 or MO3_RS18900)). MetaNetX MNXR26706.
- 2-Demethylmenaquinone 8 + Glycerol 3-phosphate => 2-Demethylmenaquinol 8 + Dihydroxyacetone phosphate in the cytosol. glycerol-3-phosphate dehydrogenase (demethylmenaquinone-8) (EC 1.1.99.5), encoded by MO3_RS12910 or ((MO3_RS18900 or WP_000857257.1) and (MO3_RS18895 or WP_001209921.1)). MetaNetX MNXR69075.
- FAD + Glycerol 3-phosphate => Dihydroxyacetone phosphate + FADH2 in the cytosol. glycerol 3 phosphate dehydrogenase FAD irreversible, encoded by (WP_001209921.1 or MO3_RS18895) or MO3_RS12910 or (MO3_RS18900 or WP_000857257.1) or WP_000448139.1.
- Glycerol + NADP+ <=> D-Glyceraldehyde + H+ + NADPH in the cytosol. Glycerol:NADP+ Oxidoreductase (EC 1.1.1.72), encoded by WP_001058807.1.
- CDP-1,2-ditetradecanoylglycerol + L-serine => CMP + H+ + phosphatidylserine (ditetradecanoyl, n-C14:0) in the cytosol. Phosphatidylserine syntase (n-C14:0) (EC 2.7.8.8), encoded by MO3_RS17245. MetaNetX MNXR69813.
- H+ + phosphatidylserine (ditetradecanoyl, n-C14:0) => CO2 + phosphatidylethanolamine (ditetradecanoyl, n-C14:0) in the cytosol. Phosphatidylserine decarboxylase (n-C14:0) (EC 4.1.1.65), encoded by MO3_RS08620. MetaNetX MNXR69802.
- N-Acyl-L-amino acid + H2O <=> R total + H+ + L-2-Amino acid in the cytosol. N-Acyl-L-amino-acid amidohydrolase, encoded by WP_001277801.1.
- ATP + CoA + Pimelate => AMP + Pimeloyl-CoA + Diphosphate in the cytosol. 6-carboxyhexanoate-CoA ligase (EC 6.2.1.14), no gene assigned. MetaNetX MNXR1141.
- 1,2-Diacyl-sn-glycerol (didodecanoyl, n-C12:0) + ATP => ADP + H+ + 1,2-didodecanoyl-sn-glycerol 3-phosphate in the cytosol. diacylglycerol kinase (n-C12:0) (EC 2.7.1.107), encoded by MO3_RS09390 or WP_000002907.1. MetaNetX MNXR94179.
- 1,2-Diacyl-sn-glycerol (ditetradecanoyl, n-C14:0) + ATP => ADP + H+ + 1,2-ditetradecanoyl-sn-glycerol 3-phosphate in the cytosol. diacylglycerol kinase (n-C14:0) (EC 2.7.1.107), encoded by WP_000002907.1 or MO3_RS09390. MetaNetX MNXR94180.
- 1,2-Diacyl-sn-glycerol (ditetradec-7-enoyl, n-C14:1) + ATP => ADP + H+ + 1,2-ditetradec-7-enoyl-sn-glycerol 3-phosphate in the cytosol. diacylglycerol kinase (n-C14:1) (EC 2.7.1.107), encoded by MO3_RS09390 or WP_000002907.1. MetaNetX MNXR94181.
- 1,2-Diacyl-sn-glycerol (dihexadecanoyl, n-C16:0) + ATP => ADP + H+ + 1,2-dihexadecanoyl-sn-glycerol 3-phosphate in the cytosol. diacylglycerol kinase (n-C16:0) (EC 2.7.1.107), encoded by MO3_RS09390 or WP_000002907.1. MetaNetX MNXR82117.
- 1,2-Diacyl-sn-glycerol (dihexadec-9-enoyl, n-C16:1) + ATP => ADP + H+ + 1,2-dihexadec-9-enoyl-sn-glycerol 3-phosphate in the cytosol. diacylglycerol kinase (n-C16:1) (EC 2.7.1.107), encoded by WP_000002907.1 or MO3_RS09390. MetaNetX MNXR94182.
- 1,2-Diacyl-sn-glycerol (dioctadecanoyl, n-C18:0) + ATP => ADP + H+ + 1,2-dioctadecanoyl-sn-glycerol 3-phosphate in the cytosol. diacylglycerol kinase (n-C18:0) (EC 2.7.1.107), encoded by WP_000002907.1 or MO3_RS09390. MetaNetX MNXR94183.
- 1,2-Diacyl-sn-glycerol (dioctadec-11-enoyl, n-C18:1) + ATP => ADP + H+ + 1,2-dioctadec-11-enoyl-sn-glycerol 3-phosphate in the cytosol. diacylglycerol kinase (n-C18:1) (EC 2.7.1.107), encoded by WP_000002907.1 or MO3_RS09390. MetaNetX MNXR94184.
- (2-Aminoethyl)phosphonate + CTP + H+ => CMP-2-aminoethylphosphonate + Diphosphate in the cytosol. Ethanolamine-Phosphate Cytidylyltransferase (EC 2.7.7.14), encoded by MO3_RS04440.
- sn-Glycero-3-phosphocholine + H2O => Choline + Glycerol 3-phosphate + H+ in the cytosol. Glycerophosphodiester Phosphodiesterase (Glycerophosphocholine) (EC 3.1.4.2, 3.1.4.46), encoded by (WP_000779084.1 or WP_000073609.1 or MO3_RS12795) or MO3_RS18910. Rhea 16064; KEGG R01030; MetaNetX MNXR100410.
- Choline + NADP+ <=> betaine aldehyde + H+ + NADPH in the cytosol. Choline dehydrogenase (NADP), encoded by MO3_RS08095 or MO3_RS00665 or MO3_RS28345 or MO3_RS11925 or WP_000061766.1 or MO3_RS05850 or WP_001386983.1 or MO3_RS23530 or MO3_RS10225 or WP_000737352.1.
- cholesterol + Phosphatidylcholine => lysophosphatidylcholine + cholesterol ester in the cytosol. Phosphatidylcholine:Sterol O-Acyltransferase (EC 2.3.1.43), encoded by WP_000524972.1 or MO3_RS03570 or WP_000118840.1. Rhea 21207; KEGG R02114.
- 2-Acyl-Sn-Glycero-3-Phosphocholine <=> lysophosphatidylcholine in the cytosol. Lysolecithin 2,3-acylmutase, encoded by MO3_RS14030 or WP_000071141.1.
- 1,2-Dianteisoheptadecanoyl-sn-glycerol + ATP => ADP + H+ + 1,2-dianteisoheptadecanoyl-sn-glycerol 3-phosphate (14-methyl-hexadecanoyl, anteiso-C17) in the cytosol. anteisoheptadecanoyl-Diacylglycerol kinase (EC 2.7.1.107), encoded by WP_000002907.1 or MO3_RS09390. MetaNetX MNXR28711.
- 1,2-Dianteisopentadecanoyl-sn-glycerol + ATP => ADP + H+ + 1,2-dianteisopentadecanoyl-sn-glycerol 3-phosphate (12-methyl-tetradecanoyl, anteiso-C15) in the cytosol. anteisopentadecanoyl-Diacylglycerol kinase (EC 2.7.1.107), encoded by MO3_RS09390 or WP_000002907.1. MetaNetX MNXR28714.
- 1,2-Diisoheptadecanoyl-sn-glycerol + ATP => ADP + H+ + 1,2-diisoheptadecanoyl-sn-glycerol 3-phosphate (15-methyl-hexadecanoyl, iso-C17) in the cytosol. isoheptadecanoyl-Diacylglycerol kinase (EC 2.7.1.107), encoded by MO3_RS09390 or WP_000002907.1. MetaNetX MNXR28710.
- 1,2-Diisohexadecanoyl-sn-glycerol + ATP => ADP + H+ + 1,2-diisohexadecanoyl-sn-glycerol 3-phosphate (14-methyl-pentadecanoyl, iso-C16) in the cytosol. isohexadecanoyl-Diacylglycerol kinase (EC 2.7.1.107), encoded by WP_000002907.1 or MO3_RS09390. MetaNetX MNXR28715.
- 1,2-Diisopentadecanoyl-sn-glycerol + ATP => ADP + H+ + 1,2-diisopentadecanoyl-sn-glycerol 3-phosphate (13-methyl-tetradecanoyl, iso-C15) in the cytosol. isopentadecanoyl-Diacylglycerol kinase (EC 2.7.1.107), encoded by MO3_RS09390 or WP_000002907.1. MetaNetX MNXR28713.
- 1,2-Diisotetradecanoyl-sn-glycerol + ATP => ADP + H+ + 1,2-diisotetradecanoyl-sn-glycerol 3-phosphate (12-methyl-tridecanoyl, iso-C14) in the cytosol. isotetradecanoyl-Diacylglycerol kinase (EC 2.7.1.107), encoded by MO3_RS09390 or WP_000002907.1. MetaNetX MNXR28712.
- 1-Acyl-sn-glycero-3-phosphoethanolamine (n-C12:0) + H2O => laurate + sn-Glycero-3-phosphoethanolamine + H+ in the cytosol. Lysophospholipase L1 (2-acylglycerophosphoethanolamine, n-C12:0) (EC 3.1.1.5), encoded by WP_000487654.1 or MO3_RS10475. MetaNetX MNXR94194.
- sn-Glycero-3-phosphoethanolamine + H2O => Ethanolamine + Glycerol 3-phosphate + H+ in the cytosol. Glycerophosphodiester phosphodiesterase (Glycerophosphoethanolamine) (EC 3.1.4.46), encoded by (WP_000073609.1 or MO3_RS12795 or WP_000779084.1) or MO3_RS18910. MetaNetX MNXR2803.
- 1-Acyl-sn-glycero-3-phosphoethanolamine (n-C14:0) + H2O => sn-Glycero-3-phosphoethanolamine + H+ + tetradecanoate (n-C14:0) in the cytosol. Lysophospholipase L1 (2-acylglycerophosphoethanolamine, n-C14:0) (EC 3.1.1.5), encoded by WP_000487654.1 or MO3_RS10475. MetaNetX MNXR3277.
- 1-Acyl-sn-glycero-3-phosphoethanolamine (n-C14:1) + H2O => sn-Glycero-3-phosphoethanolamine + H+ + tetradecenoate (n-C14:1) in the cytosol. Lysophospholipase L1 (2-acylglycerophosphoethanolamine, n-C14:1) (EC 3.1.1.5), encoded by WP_000487654.1 or MO3_RS10475. MetaNetX MNXR94195.
- 1-Acyl-sn-glycero-3-phosphoethanolamine (n-C16:0) + H2O => sn-Glycero-3-phosphoethanolamine + H+ + Hexadecanoate (n-C16:0) in the cytosol. Lysophospholipase L1 (2-acylglycerophosphoethanolamine, n-C16:0) (EC 3.1.1.5), encoded by WP_000487654.1 or MO3_RS10475. MetaNetX MNXR3279.
- 1-Acyl-sn-glycero-3-phosphoethanolamine (n-C16:1) + H2O => sn-Glycero-3-phosphoethanolamine + H+ + Hexadecenoate (n-C16:1) in the cytosol. Lysophospholipase L1 (2-acylglycerophosphoethanolamine, n-C16:1) (EC 3.1.1.5), encoded by WP_000487654.1 or MO3_RS10475. MetaNetX MNXR94196.
- 1-Acyl-sn-glycero-3-phosphoethanolamine (n-C18:0) + H2O => sn-Glycero-3-phosphoethanolamine + H+ + octadecanoate (n-C18:0) in the cytosol. Lysophospholipase L1 (2-acylglycerophosphoethanolamine, n-C18:0) (EC 3.1.1.5), encoded by MO3_RS10475 or WP_000487654.1. MetaNetX MNXR80382.
- 1-Acyl-sn-glycero-3-phosphoethanolamine (n-C18:1) + H2O => sn-Glycero-3-phosphoethanolamine + H+ + octadecenoate (n-C18:1) in the cytosol. Lysophospholipase L1 (2-acylglycerophosphoethanolamine, n-C18:1) (EC 3.1.1.5), encoded by WP_000487654.1 or MO3_RS10475. MetaNetX MNXR80383.
- 1-Acyl-sn-glycero-3-phosphoglycerol (n-C12:0) + H2O => laurate + Glycerophosphoglycerol + H+ in the cytosol. Lysophospholipase L1 (2-acylglycerophosphoglycerol, n-C12:0) (EC 3.1.1.5), encoded by MO3_RS10475 or WP_000487654.1. MetaNetX MNXR94197.
- Glycerophosphoglycerol + H2O => Glycerol 3-phosphate + Glycerol + H+ in the cytosol. Glycerophosphodiester phosphodiesterase (Glycerophosphoglycerol) (EC 3.1.4.46), encoded by (WP_000073609.1 or MO3_RS12795 or WP_000779084.1) or MO3_RS18910. MetaNetX MNXR69183.
- 1-Acyl-sn-glycero-3-phosphoglycerol (n-C14:0) + H2O => Glycerophosphoglycerol + H+ + tetradecanoate (n-C14:0) in the cytosol. Lysophospholipase L1 (2-acylglycerophosphoglycerol, n-C14:0) (EC 3.1.1.5), encoded by WP_000487654.1 or MO3_RS10475. MetaNetX MNXR94198.
- 1-Acyl-sn-glycero-3-phosphoglycerol (n-C14:1) + H2O => Glycerophosphoglycerol + H+ + tetradecenoate (n-C14:1) in the cytosol. Lysophospholipase L1 (2-acylglycerophosphoglycerol, n-C14:1) (EC 3.1.1.5), encoded by WP_000487654.1 or MO3_RS10475. MetaNetX MNXR94199.
- 1-Acyl-sn-glycero-3-phosphoglycerol (n-C16:0) + H2O => Glycerophosphoglycerol + H+ + Hexadecanoate (n-C16:0) in the cytosol. Lysophospholipase L1 (2-acylglycerophosphoglycerol, n-C16:0) (EC 3.1.1.5), encoded by WP_000487654.1 or MO3_RS10475. MetaNetX MNXR94200.
- 1-Acyl-sn-glycero-3-phosphoglycerol (n-C16:1) + H2O => Glycerophosphoglycerol + H+ + Hexadecenoate (n-C16:1) in the cytosol. Lysophospholipase L1 (2-acylglycerophosphoglycerol, n-C16:1) (EC 3.1.1.5), encoded by MO3_RS10475 or WP_000487654.1. MetaNetX MNXR94201.
- 1-Acyl-sn-glycero-3-phosphoglycerol (n-C18:0) + H2O => Glycerophosphoglycerol + H+ + octadecanoate (n-C18:0) in the cytosol. Lysophospholipase L1 (2-acylglycerophosphoglycerol, n-C18:0) (EC 3.1.1.5), encoded by MO3_RS10475 or WP_000487654.1. MetaNetX MNXR94202.
- 1-Acyl-sn-glycero-3-phosphoglycerol (n-C18:1) + H2O => Glycerophosphoglycerol + H+ + octadecenoate (n-C18:1) in the cytosol. Lysophospholipase L1 (2-acylglycerophosphoglycerol, n-C18:1) (EC 3.1.1.5), encoded by MO3_RS10475 or WP_000487654.1. MetaNetX MNXR69346.
- 2-dodecanoyl-sn-glycerol 3-phosphate + H2O => laurate + Glycerol 3-phosphate + 2 H+ in the cytosol. Lysophospholipase L2 (2-acylglycerophosphotidate, n-C12:0) (EC 3.1.1.5), encoded by MO3_RS10475 or WP_000487654.1. MetaNetX MNXR69347.
- 2-tetradecanoyl-sn-glycerol 3-phosphate + H2O => Glycerol 3-phosphate + 2 H+ + tetradecanoate (n-C14:0) in the cytosol. Lysophospholipase L2 (2-acylglycerophosphotidate, n-C14:0) (EC 3.1.1.5), encoded by MO3_RS10475 or WP_000487654.1. MetaNetX MNXR69348.
- 2-tetradec-7-enoyl-sn-glycerol 3-phosphate + H2O => Glycerol 3-phosphate + 2 H+ + tetradecenoate (n-C14:1) in the cytosol. Lysophospholipase L2 (2-acylglycerophosphotidate, n-C14:1) (EC 3.1.1.5), encoded by WP_000487654.1 or MO3_RS10475. MetaNetX MNXR69349.
- 2-hexadecanoyl-sn-glycerol 3-phosphate + H2O => Glycerol 3-phosphate + 2 H+ + Hexadecanoate (n-C16:0) in the cytosol. Lysophospholipase L2 (2-acylglycerophosphotidate, n-C16:0) (EC 3.1.1.5), encoded by WP_000487654.1 or MO3_RS10475. MetaNetX MNXR83224.
- 2-hexadec-9-enoyl-sn-glycerol 3-phosphate + H2O => Glycerol 3-phosphate + 2 H+ + Hexadecenoate (n-C16:1) in the cytosol. Lysophospholipase L2 (2-acylglycerophosphotidate, n-C16:1) (EC 3.1.1.5), encoded by WP_000487654.1 or MO3_RS10475. MetaNetX MNXR80385.
- 2-octadecanoyl-sn-glycerol 3-phosphate + H2O => Glycerol 3-phosphate + 2 H+ + octadecanoate (n-C18:0) in the cytosol. Lysophospholipase L2 (2-acylglycerophosphotidate, n-C18:0) (EC 3.1.1.5), encoded by MO3_RS10475 or WP_000487654.1. MetaNetX MNXR83225.
- 2-octadec-11-enoyl-sn-glycerol 3-phosphate + H2O => Glycerol 3-phosphate + 2 H+ + octadecenoate (n-C18:1) in the cytosol. Lysophospholipase L2 (2-acylglycerophosphotidate, n-C18:1) (EC 3.1.1.5), encoded by WP_000487654.1 or MO3_RS10475. MetaNetX MNXR69352.
- 2-Acyl-sn-glycero-3-phosphoethanolamine (n-C12:0) + H2O => laurate + sn-Glycero-3-phosphoethanolamine + H+ in the cytosol. Lysophospholipase L2 (2-acylglycerophosphoethanolamine, n-C12:0) (EC 3.1.1.5), encoded by MO3_RS10475 or WP_000487654.1. MetaNetX MNXR94217.
- 2-Acyl-sn-glycero-3-phosphoethanolamine (n-C14:0) + H2O => sn-Glycero-3-phosphoethanolamine + H+ + tetradecanoate (n-C14:0) in the cytosol. Lysophospholipase L2 (2-acylglycerophosphoethanolamine, n-C14:0) (EC 3.1.1.5), encoded by WP_000487654.1 or MO3_RS10475. MetaNetX MNXR3312.
- 2-Acyl-sn-glycero-3-phosphoethanolamine (n-C14:1) + H2O => sn-Glycero-3-phosphoethanolamine + H+ + tetradecenoate (n-C14:1) in the cytosol. Lysophospholipase L2 (2-acylglycerophosphoethanolamine, n-C14:1) (EC 3.1.1.5), encoded by WP_000487654.1 or MO3_RS10475. MetaNetX MNXR94218.
- 2-Acyl-sn-glycero-3-phosphoethanolamine (n-C16:0) + H2O => sn-Glycero-3-phosphoethanolamine + H+ + Hexadecanoate (n-C16:0) in the cytosol. Lysophospholipase L2 (2-acylglycerophosphoethanolamine, n-C16:0) (EC 3.1.1.5), encoded by WP_000487654.1 or MO3_RS10475. MetaNetX MNXR69370.
- 2-Acyl-sn-glycero-3-phosphoethanolamine (n-C16:1) + H2O => sn-Glycero-3-phosphoethanolamine + H+ + Hexadecenoate (n-C16:1) in the cytosol. Lysophospholipase L2 (2-acylglycerophosphoethanolamine, n-C16:1) (EC 3.1.1.5), encoded by MO3_RS10475 or WP_000487654.1. MetaNetX MNXR94219.
- 2-Acyl-sn-glycero-3-phosphoethanolamine (n-C18:0) + H2O => sn-Glycero-3-phosphoethanolamine + H+ + octadecanoate (n-C18:0) in the cytosol. Lysophospholipase L2 (2-acylglycerophosphoethanolamine, n-C18:0) (EC 3.1.1.5), encoded by MO3_RS10475 or WP_000487654.1. MetaNetX MNXR69371.
- 2-Acyl-sn-glycero-3-phosphoethanolamine (n-C18:1) + H2O => sn-Glycero-3-phosphoethanolamine + H+ + octadecenoate (n-C18:1) in the cytosol. Lysophospholipase L2 (2-acylglycerophosphoethanolamine, n-C18:1) (EC 3.1.1.5), encoded by MO3_RS10475 or WP_000487654.1. MetaNetX MNXR94220.
- 2-Acyl-sn-glycero-3-phosphoglycerol (n-C12:0) + H2O => laurate + Glycerophosphoglycerol + H+ in the cytosol. Lysophospholipase L2 (2-acylglycerophosphoglycerol, n-C12:0) (EC 3.1.1.5), encoded by MO3_RS10475 or WP_000487654.1. MetaNetX MNXR94221.
- 2-Acyl-sn-glycero-3-phosphoglycerol (n-C14:0) + H2O => Glycerophosphoglycerol + H+ + tetradecanoate (n-C14:0) in the cytosol. Lysophospholipase L2 (2-acylglycerophosphoglycerol, n-C14:0) (EC 3.1.1.5), encoded by MO3_RS10475 or WP_000487654.1. MetaNetX MNXR94222.
- 2-Acyl-sn-glycero-3-phosphoglycerol (n-C14:1) + H2O => Glycerophosphoglycerol + H+ + tetradecenoate (n-C14:1) in the cytosol. Lysophospholipase L2 (2-acylglycerophosphoglycerol, n-C14:1) (EC 3.1.1.5), encoded by WP_000487654.1 or MO3_RS10475. MetaNetX MNXR94223.
- 2-Acyl-sn-glycero-3-phosphoglycerol (n-C16:0) + H2O => Glycerophosphoglycerol + H+ + Hexadecanoate (n-C16:0) in the cytosol. Lysophospholipase L2 (2-acylglycerophosphoglycerol, n-C16:0) (EC 3.1.1.5), encoded by WP_000487654.1 or MO3_RS10475. MetaNetX MNXR94224.
- 2-Acyl-sn-glycero-3-phosphoglycerol (n-C16:1) + H2O => Glycerophosphoglycerol + H+ + Hexadecenoate (n-C16:1) in the cytosol. Lysophospholipase L2 (2-acylglycerophosphoglycerol, n-C16:1) (EC 3.1.1.5), encoded by MO3_RS10475 or WP_000487654.1. MetaNetX MNXR94225.
- 2-Acyl-sn-glycero-3-phosphoglycerol (n-C18:0) + H2O => Glycerophosphoglycerol + H+ + octadecanoate (n-C18:0) in the cytosol. Lysophospholipase L2 (2-acylglycerophosphoglycerol, n-C18:0) (EC 3.1.1.5), encoded by MO3_RS10475 or WP_000487654.1. MetaNetX MNXR94226.
- 2-Acyl-sn-glycero-3-phosphoglycerol (n-C18:1) + H2O => Glycerophosphoglycerol + H+ + octadecenoate (n-C18:1) in the cytosol. Lysophospholipase L2 (2-acylglycerophosphoglycerol, n-C18:1) (EC 3.1.1.5), encoded by WP_000487654.1 or MO3_RS10475. MetaNetX MNXR94227.
- H2O + Serine phosphoethanolamine <=> O-phosphonatoethanaminium(1-) + H+ + L-serine in the cytosol. Serine-phosphoethanolamine ethanolaminephosphohydrolase, encoded by MO3_RS14740.
- CTP + O-phosphonatoethanaminium(1-) + H+ => CDP-ethanolamine(1-) + Diphosphate in the cytosol. Phosphoethanolamine Cytidyltransferase (EC 2.7.7.14), encoded by MO3_RS04440. Rhea 24595; KEGG R02038; MetaNetX MNXR102498.
- 1-alkyl 2-acylglycerol + CDP-ethanolamine(1-) + H+ => 1-alkyl 2-acylglycerol 3-phosphoethanolamine + CMP + H2O in the cytosol. Alkyl Acylglycerol Phosphoethanolamine Transferase, encoded by WP_000964131.1 or MO3_RS07030.
- S-Adenosyl-L-methionine + O-phosphonatoethanaminium(1-) <=> N-methylethanolaminium phosphate(1-) + S-Adenosyl-L-homocysteine + H+ in the cytosol. S-Adenosyl-L-Methionine:Ethanolamine-Phosphate N-Methyltransferase (EC 2.1.1.103), encoded by WP_000139040.1. KEGG R02037; MetaNetX MNXR105345.
- N-methylethanolaminium phosphate(1-) + CTP + H+ <=> CDP-N-methylethanolamine + Diphosphate in the cytosol. CTP:N-methylethanolamine-phosphate cytidylyltransferase, encoded by WP_000246138.1 or MO3_RS16550.

Subsystem: Glycerophospholipid metabolism